One subsystem of blankName (saracardoso/Metabolic_Models), a genome-scale metabolic model of Homo sapiens: 118 reactions and 107 genes.

- arachidonate + H+ + NADPH + O2 => 7-HETE + H2O + NADP+ in the cytosol. MAR00931 (EC 1.14.14.1), encoded by CYP3A43 or CYP2D6 or CYP3A5 or CYP2C18 or CYP2E1 or CYP2J2 or CYP19A1 or CYP1B1 or CYP2C9 or CYP2C8 or CYP1A1 or CYP1A2 or CYP4B1 or CYP2U1 or CYP3A4 or CYP3A7 or CYP2C19 or CYP2S1 or CYP4F11 or CYP4Z1 or CYP4F12 or CYP4X1 or CYP4F8 or CYP2B6 or CYP2F1 or CYP2A13 or CYP2A7 or CYP2A6 or CYP3A7-CYP3A51P.
- arachidonate + H+ + NADPH + O2 => 8-HETE + H2O + NADP+ in the cytosol. MAR00932 (EC 1.14.14.1), encoded by CYP3A43 or CYP2D6 or CYP3A5 or CYP2C18 or CYP2E1 or CYP2J2 or CYP19A1 or CYP1B1 or CYP2C9 or CYP2C8 or CYP1A1 or CYP1A2 or CYP4B1 or CYP2U1 or CYP3A4 or CYP3A7 or CYP2C19 or CYP2S1 or CYP4F11 or CYP4Z1 or CYP4F12 or CYP4X1 or CYP4F8 or CYP2B6 or CYP2F1 or CYP2A13 or CYP2A7 or CYP2A6 or CYP3A7-CYP3A51P.
- arachidonate + H+ + NADPH + O2 => 9-HETE + H2O + NADP+ in the cytosol. MAR00933 (EC 1.14.14.1), encoded by CYP3A43 or CYP2D6 or CYP3A5 or CYP2C18 or CYP2E1 or CYP2J2 or CYP19A1 or CYP1B1 or CYP2C9 or CYP2C8 or CYP1A1 or CYP1A2 or CYP4B1 or CYP2U1 or CYP3A4 or CYP3A7 or CYP2C19 or CYP2S1 or CYP4F11 or CYP4Z1 or CYP4F12 or CYP4X1 or CYP4F8 or CYP2B6 or CYP2F1 or CYP2A13 or CYP2A7 or CYP2A6 or CYP3A7-CYP3A51P.
- arachidonate + H+ + NADPH + O2 => 10-HETE + H2O + NADP+ in the cytosol. MAR00934 (EC 1.14.14.1), encoded by CYP3A43 or CYP2D6 or CYP3A5 or CYP2C18 or CYP2E1 or CYP2J2 or CYP19A1 or CYP1B1 or CYP2C9 or CYP2C8 or CYP1A1 or CYP1A2 or CYP4B1 or CYP2U1 or CYP3A4 or CYP3A7 or CYP2C19 or CYP2S1 or CYP4F11 or CYP4Z1 or CYP4F12 or CYP4X1 or CYP4F8 or CYP2B6 or CYP2F1 or CYP2A13 or CYP2A7 or CYP2A6 or CYP3A7-CYP3A51P. Closed in the default model.
- arachidonate + H+ + NADPH + O2 => 11-HETE + H2O + NADP+ in the cytosol. MAR00935 (EC 1.14.14.1), encoded by CYP3A43 or CYP2D6 or CYP3A5 or CYP2C18 or CYP2E1 or CYP2J2 or CYP19A1 or CYP1B1 or CYP2C9 or CYP2C8 or CYP1A1 or CYP1A2 or CYP4B1 or CYP2U1 or CYP3A4 or CYP3A7 or CYP2C19 or CYP2S1 or CYP4F11 or CYP4Z1 or CYP4F12 or CYP4X1 or CYP4F8 or CYP2B6 or CYP2F1 or CYP2A13 or CYP2A7 or CYP2A6 or CYP3A7-CYP3A51P.
- arachidonate + H+ + NADPH + O2 => 13-HETE + H2O + NADP+ in the cytosol. MAR00936 (EC 1.14.14.1), encoded by CYP3A43 or CYP2D6 or CYP3A5 or CYP2C18 or CYP2E1 or CYP2J2 or CYP19A1 or CYP1B1 or CYP2C9 or CYP2C8 or CYP1A1 or CYP1A2 or CYP4B1 or CYP2U1 or CYP3A4 or CYP3A7 or CYP2C19 or CYP2S1 or CYP4F11 or CYP4Z1 or CYP4F12 or CYP4X1 or CYP4F8 or CYP2B6 or CYP2F1 or CYP2A13 or CYP2A7 or CYP2A6 or CYP3A7-CYP3A51P.
- arachidonate + H+ + NADPH + O2 => 16(R)-HETE + H2O + NADP+ in the cytosol. MAR00937 (EC 1.14.14.1), encoded by CYP3A43 or CYP2D6 or CYP3A5 or CYP2C18 or CYP2E1 or CYP2J2 or CYP19A1 or CYP1B1 or CYP2C9 or CYP2C8 or CYP1A1 or CYP1A2 or CYP4B1 or CYP2U1 or CYP3A4 or CYP3A7 or CYP2C19 or CYP2S1 or CYP4F11 or CYP4Z1 or CYP4F12 or CYP4X1 or CYP4F8 or CYP2B6 or CYP2F1 or CYP2A13 or CYP2A7 or CYP2A6.
- arachidonate + H+ + NADPH + O2 => 17-HETE + H2O + NADP+ in the cytosol. MAR00938 (EC 1.14.14.1), encoded by CYP3A43 or CYP2D6 or CYP3A5 or CYP2C18 or CYP2E1 or CYP2J2 or CYP19A1 or CYP1B1 or CYP2C9 or CYP2C8 or CYP1A1 or CYP1A2 or CYP4B1 or CYP2U1 or CYP3A4 or CYP3A7 or CYP2C19 or CYP2S1 or CYP4F11 or CYP4Z1 or CYP4F12 or CYP4X1 or CYP4F8 or CYP2B6 or CYP2F1 or CYP2A13 or CYP2A7 or CYP2A6 or CYP3A7-CYP3A51P.
- arachidonate + H+ + NADPH + O2 => 18-HETE + H2O + NADP+ in the cytosol. MAR00939 (EC 1.14.14.1), encoded by CYP3A43 or CYP2D6 or CYP3A5 or CYP2C18 or CYP2E1 or CYP2J2 or CYP19A1 or CYP1B1 or CYP2C9 or CYP2C8 or CYP1A1 or CYP1A2 or CYP4B1 or CYP2U1 or CYP3A4 or CYP3A7 or CYP2C19 or CYP2S1 or CYP4F11 or CYP4Z1 or CYP4F12 or CYP4X1 or CYP4F8 or CYP2B6 or CYP2F1 or CYP2A13 or CYP2A7 or CYP2A6 or CYP3A7-CYP3A51P.
- arachidonate + H+ + NADPH + O2 => 19(S)-HETE + H2O + NADP+ in the cytosol. MAR00940 (EC 1.14.14.1), encoded by CYP3A43 or CYP2D6 or CYP3A5 or CYP2C18 or CYP2E1 or CYP2J2 or CYP19A1 or CYP1B1 or CYP2C9 or CYP2C8 or CYP1A1 or CYP1A2 or CYP4B1 or CYP2U1 or CYP3A4 or CYP3A7 or CYP2C19 or CYP2S1 or CYP4F11 or CYP4Z1 or CYP4F12 or CYP4X1 or CYP4F8 or CYP2B6 or CYP2F1 or CYP2A13 or CYP2A7 or CYP2A6.
- arachidonate + H+ + NADPH + O2 => 20-hydroxy-arachidonate + H2O + NADP+ in the cytosol. MAR00941 (EC 1.14.15.3), encoded by CYP4A22 or CYP4A11. Closed in the default model.
- arachidonate + H+ + NADPH + O2 => 5,6-EET + H2O + NADP+ in the cytosol. MAR00942 (EC 1.14.14.1), encoded by CYP3A43 or CYP2D6 or CYP3A5 or CYP2C18 or CYP2E1 or CYP2J2 or CYP19A1 or CYP1B1 or CYP2C9 or CYP2C8 or CYP1A1 or CYP1A2 or CYP4B1 or CYP2U1 or CYP3A4 or CYP3A7 or CYP2C19 or CYP2S1 or CYP4F11 or CYP4Z1 or CYP4F12 or CYP4X1 or CYP4F8 or CYP2B6 or CYP2F1 or CYP2A13 or CYP2A7 or CYP2A6. Closed in the default model.
- 5,6-EET + H2O => 5,6-DHET in the cytosol. MAR00945 (EC 3.3.2.9, 3.3.2.10), encoded by EPHX2 or EPHX1.
- arachidonate + FADH2 + O2 => 5,6-EET + FAD + H2O in the cytosol. MAR00943 (EC 1.14.14.1), encoded by CYP3A43 or CYP2D6 or CYP3A5 or CYP2C18 or CYP2E1 or CYP2J2 or CYP19A1 or CYP1B1 or CYP2C9 or CYP2C8 or CYP1A1 or CYP1A2 or CYP4B1 or CYP2U1 or CYP3A4 or CYP3A7 or CYP2C19 or CYP2S1 or CYP4F11 or CYP4Z1 or CYP4F12 or CYP4X1 or CYP4F8 or CYP2B6 or CYP2F1 or CYP2A13 or CYP2A7 or CYP2A6 or CYP3A7-CYP3A51P. PMID 8651708. Closed in the default model.
- arachidonate + FADH2 + O2 => 5,6-EET + FAD + H2O in the endoplasmic reticulum. MAR00944 (EC 1.14.14.1), encoded by CYP3A43 or CYP2D6 or CYP3A5 or CYP2C18 or CYP2E1 or CYP2J2 or CYP19A1 or CYP1B1 or CYP2C9 or CYP2C8 or CYP1A1 or CYP1A2 or CYP4B1 or CYP2U1 or CYP3A4 or CYP3A7 or CYP2C19 or CYP2S1 or CYP4F11 or CYP4Z1 or CYP4F12 or CYP4X1 or CYP4F8 or CYP2B6 or CYP2F1 or CYP2A13 or CYP2A7 or CYP2A6 or CYP3A7-CYP3A51P. PMID 8651708.
- arachidonate + H+ + NADPH + O2 => 8,9-EET + H2O + NADP+ in the cytosol. MAR00946 (EC 1.14.14.1), encoded by CYP3A43 or CYP2D6 or CYP3A5 or CYP2C18 or CYP2E1 or CYP2J2 or CYP19A1 or CYP1B1 or CYP2C9 or CYP2C8 or CYP1A1 or CYP1A2 or CYP4B1 or CYP2U1 or CYP3A4 or CYP3A7 or CYP2C19 or CYP2S1 or CYP4F11 or CYP4Z1 or CYP4F12 or CYP4X1 or CYP4F8 or CYP2B6 or CYP2F1 or CYP2A13 or CYP2A7 or CYP2A6. Closed in the default model.
- 8,9-EET + H2O => 8,9-DHET in the cytosol. MAR00949 (EC 3.3.2.9, 3.3.2.10), encoded by EPHX2 or EPHX1.
- arachidonate + FADH2 + O2 => 8,9-EET + FAD + H2O in the cytosol. MAR00947 (EC 1.14.14.1), encoded by CYP3A43 or CYP2D6 or CYP3A5 or CYP2C18 or CYP2E1 or CYP2J2 or CYP19A1 or CYP1B1 or CYP2C9 or CYP2C8 or CYP1A1 or CYP1A2 or CYP4B1 or CYP2U1 or CYP3A4 or CYP3A7 or CYP2C19 or CYP2S1 or CYP4F11 or CYP4Z1 or CYP4F12 or CYP4X1 or CYP4F8 or CYP2B6 or CYP2F1 or CYP2A13 or CYP2A7 or CYP2A6 or CYP3A7-CYP3A51P. PMID 8651708. Closed in the default model.
- arachidonate + FADH2 + O2 => 8,9-EET + FAD + H2O in the endoplasmic reticulum. MAR00948 (EC 1.14.14.1), encoded by CYP3A43 or CYP2D6 or CYP3A5 or CYP2C18 or CYP2E1 or CYP2J2 or CYP19A1 or CYP1B1 or CYP2C9 or CYP2C8 or CYP1A1 or CYP1A2 or CYP4B1 or CYP2U1 or CYP3A4 or CYP3A7 or CYP2C19 or CYP2S1 or CYP4F11 or CYP4Z1 or CYP4F12 or CYP4X1 or CYP4F8 or CYP2B6 or CYP2F1 or CYP2A13 or CYP2A7 or CYP2A6 or CYP3A7-CYP3A51P. PMID 8651708.
- arachidonate + H+ + NADPH + O2 => 11,12-EET + H2O + NADP+ in the cytosol. MAR00950 (EC 1.14.14.1), encoded by CYP3A43 or CYP2D6 or CYP3A5 or CYP2C18 or CYP2E1 or CYP2J2 or CYP19A1 or CYP1B1 or CYP2C9 or CYP2C8 or CYP1A1 or CYP1A2 or CYP4B1 or CYP2U1 or CYP3A4 or CYP3A7 or CYP2C19 or CYP2S1 or CYP4F11 or CYP4Z1 or CYP4F12 or CYP4X1 or CYP4F8 or CYP2B6 or CYP2F1 or CYP2A13 or CYP2A7 or CYP2A6. Closed in the default model.
- 11,12-EET + H2O => 11,12-DHET in the cytosol. MAR00953 (EC 3.3.2.9, 3.3.2.10), encoded by EPHX2 or EPHX1.
- 11,12-EET + ATP + CoA + 2 H2O + NAD+ + O2 => 9,10-epoxy-(6Z,12Z)-octadecadienoic acid + acetyl-CoA + AMP + H2O2 + NADH + PPi in the cytosol. MAR01065 (EC 1.1.1.35, 1.3.3.6, 2.3.1.154, 2.3.1.16, 3.1.2.2, 4.2.1.17, 5.1.99.4, 6.2.1.-), encoded by ACAA1 or HSD17B10 or HADHA or ACOX3 or ACOT7 or ACOT8 or ACOT2 or ECHS1 or SLC27A1 or HSD17B4 or BAAT or HADHB or HADH or SLC27A2 or SLC27A3 or AASDH or ACOX1 or ACSF2 or SLC27A4 or ACAA2 or ACSF3 or ACOT4 or ACOT1 or AMACR.
- 9,10-epoxy-(6Z,12Z)-octadecadienoic acid + ATP + CoA + 2 H2O + NAD+ + O2 => 7,8-epoxy-(4Z,10Z)-hexadecadienoic acid + acetyl-CoA + AMP + 2 H+ + H2O2 + NADH + PPi in the cytosol. MAR01066 (EC 1.1.1.35, 1.3.3.6, 2.3.1.154, 2.3.1.16, 3.1.2.2, 4.2.1.17, 5.1.99.4, 6.2.1.-), encoded by ACAA1 or HSD17B10 or HADHA or ACOX3 or ACOT7 or ACOT8 or ACOT2 or ECHS1 or SLC27A1 or HSD17B4 or BAAT or HADHB or HADH or SLC27A2 or SLC27A3 or AASDH or ACOX1 or ACSF2 or SLC27A4 or ACAA2 or ACSF3 or ACOT4 or ACOT1 or AMACR.
- 7,8-epoxy-(4Z,10Z)-hexadecadienoic acid + ATP + CoA + 2 H2O + NAD+ + O2 => 5,6-epoxy-(8Z)-tetradecenoic acid + acetyl-CoA + AMP + H2O2 + NADH + PPi in the cytosol. MAR01067 (EC 1.1.1.35, 1.3.3.6, 2.3.1.154, 2.3.1.16, 3.1.2.2, 4.2.1.17, 5.1.99.4, 6.2.1.-), encoded by ACAA1 or HSD17B10 or HADHA or ACOX3 or ACOT7 or ACOT8 or ACOT2 or ECHS1 or SLC27A1 or HSD17B4 or BAAT or HADHB or HADH or SLC27A2 or SLC27A3 or AASDH or ACOX1 or ACSF2 or SLC27A4 or ACAA2 or ACSF3 or ACOT4 or ACOT1 or AMACR.
- arachidonate + FADH2 + O2 => 11,12-EET + FAD + H2O in the cytosol. MAR00951 (EC 1.14.14.1), encoded by CYP3A43 or CYP2D6 or CYP3A5 or CYP2C18 or CYP2E1 or CYP2J2 or CYP19A1 or CYP1B1 or CYP2C9 or CYP2C8 or CYP1A1 or CYP1A2 or CYP4B1 or CYP2U1 or CYP3A4 or CYP3A7 or CYP2C19 or CYP2S1 or CYP4F11 or CYP4Z1 or CYP4F12 or CYP4X1 or CYP4F8 or CYP2B6 or CYP2F1 or CYP2A13 or CYP2A7 or CYP2A6 or CYP3A7-CYP3A51P. PMID 8651708. Closed in the default model.
- arachidonate + H+ + NADPH + O2 => 14,15-EET + H2O + NADP+ in the cytosol. MAR00954 (EC 1.14.14.1), encoded by CYP3A43 or CYP2D6 or CYP3A5 or CYP2C18 or CYP2E1 or CYP2J2 or CYP19A1 or CYP1B1 or CYP2C9 or CYP2C8 or CYP1A1 or CYP1A2 or CYP4B1 or CYP2U1 or CYP3A4 or CYP3A7 or CYP2C19 or CYP2S1 or CYP4F11 or CYP4Z1 or CYP4F12 or CYP4X1 or CYP4F8 or CYP2B6 or CYP2F1 or CYP2A13 or CYP2A7 or CYP2A6. Closed in the default model.
- 14,15-EET + H2O => 14,15-DHET in the cytosol. MAR00957 (EC 3.3.2.9, 3.3.2.10), encoded by EPHX2 or EPHX1.
- 14,15-EET + ATP + CoA + 2 H2O + NAD+ + O2 => 12,13-epoxy-(6Z,9Z)-octadecadienoic acid + acetyl-CoA + AMP + H2O2 + NADH + PPi in the cytosol. MAR01068 (EC 1.1.1.35, 1.3.3.6, 2.3.1.154, 2.3.1.16, 3.1.2.2, 4.2.1.17, 5.1.99.4, 6.2.1.-), encoded by ACAA1 or HSD17B10 or HADHA or ACOX3 or ACOT7 or ACOT8 or ACOT2 or ECHS1 or SLC27A1 or HSD17B4 or BAAT or HADHB or HADH or SLC27A2 or SLC27A3 or AASDH or ACOX1 or ACSF2 or SLC27A4 or ACAA2 or ACSF3 or ACOT4 or ACOT1 or AMACR.
- 12,13-epoxy-(6Z,9Z)-octadecadienoic acid + ATP + CoA + 2 H2O + NAD+ + O2 => 10,11-epoxy-(4Z,7Z)-hexadecadienoic acid + acetyl-CoA + AMP + 2 H+ + H2O2 + NADH + PPi in the cytosol. MAR01069 (EC 1.1.1.35, 1.3.3.6, 2.3.1.154, 2.3.1.16, 3.1.2.2, 4.2.1.17, 5.1.99.4, 6.2.1.-), encoded by ACAA1 or HSD17B10 or HADHA or ACOX3 or ACOT7 or ACOT8 or ACOT2 or ECHS1 or SLC27A1 or HSD17B4 or BAAT or HADHB or HADH or SLC27A2 or SLC27A3 or AASDH or ACOX1 or ACSF2 or SLC27A4 or ACAA2 or ACSF3 or ACOT4 or ACOT1 or AMACR.
- 10,11-epoxy-(4Z,7Z)-hexadecadienoic acid + ATP + CoA + H+ + 2 H2O + NAD+ + O2 => 8,9-epoxy-(5Z)-tetradecenoic acid + acetyl-CoA + AMP + H2O2 + NADH + PPi in the cytosol. MAR01070 (EC 1.1.1.35, 1.3.3.6, 2.3.1.154, 2.3.1.16, 3.1.2.2, 4.2.1.17, 5.1.99.4, 6.2.1.-), encoded by ACAA1 or HSD17B10 or HADHA or ACOX3 or ACOT7 or ACOT8 or ACOT2 or ECHS1 or SLC27A1 or HSD17B4 or BAAT or HADHB or HADH or SLC27A2 or SLC27A3 or AASDH or ACOX1 or ACSF2 or SLC27A4 or ACAA2 or ACSF3 or ACOT4 or ACOT1 or AMACR.
- arachidonate + FADH2 + O2 => 14,15-EET + FAD + H2O in the cytosol. MAR00955 (EC 1.14.14.1), encoded by CYP3A43 or CYP2D6 or CYP3A5 or CYP2C18 or CYP2E1 or CYP2J2 or CYP19A1 or CYP1B1 or CYP2C9 or CYP2C8 or CYP1A1 or CYP1A2 or CYP4B1 or CYP2U1 or CYP3A4 or CYP3A7 or CYP2C19 or CYP2S1 or CYP4F11 or CYP4Z1 or CYP4F12 or CYP4X1 or CYP4F8 or CYP2B6 or CYP2F1 or CYP2A13 or CYP2A7 or CYP2A6 or CYP3A7-CYP3A51P. PMID 8651708. Closed in the default model.
- arachidonate + FADH2 + O2 => 14,15-EET + FAD + H2O in the endoplasmic reticulum. MAR00956 (EC 1.14.14.1), encoded by CYP3A43 or CYP2D6 or CYP3A5 or CYP2C18 or CYP2E1 or CYP2J2 or CYP19A1 or CYP1B1 or CYP2C9 or CYP2C8 or CYP1A1 or CYP1A2 or CYP4B1 or CYP2U1 or CYP3A4 or CYP3A7 or CYP2C19 or CYP2S1 or CYP4F11 or CYP4Z1 or CYP4F12 or CYP4X1 or CYP4F8 or CYP2B6 or CYP2F1 or CYP2A13 or CYP2A7 or CYP2A6 or CYP3A7-CYP3A51P. PMID 8651708.
- arachidonate + O2 => 5(S)-HPETE in the cytosol. MAR00958 (EC 1.13.11.34), encoded by ALOX5. PMID 3118366, 3164719, 3006030. Closed in the default model.
- 5(S)-HPETE => H2O + leukotriene A4 in the cytosol. MAR00959 (EC 1.13.11.34), encoded by ALOX5. PMID 3164719, 3118366, 3006030. Closed in the default model.
- 5(S)-HPETE + 2 GSH => 5(S)-HETE + GSSG + H2O in the cytosol. MAR00960 (EC 1.11.1.9), encoded by GPX7 or PRDX6 or GPX8 or GPX4 or GPX2 or GPX6 or GPX3 or GPX5 or GPX1. Closed in the default model.
- 5(S)-HETE + 2 H+ + O2 => H2O + leukotriene B4 in the cytosol. MAR00961 (EC 1.13.11.31), encoded by ALOX12. PMID 1326548, 7929234. Closed in the default model.
- leukotriene B4 + NADP+ <=> 5-oxo-12-HETE + H+ + NADPH in the cytosol. Carbonyl Reductase (NADPH) (EC 1.1.1.184), encoded by CBR1 or CBR3. PMID 1326548, 7929234.
- 5-oxo-12-HETE <=> 5-oxo-6-trans-LTB4 in the cytosol. MAR00979, no gene assigned. PMID 1326548, 7929234.
- H+ + leukotriene B4 + NADPH + O2 => 5,12,20-TriHETE + H2O + NADP+ in the cytosol. Leukotriene-B4 20-Monooxygenase (EC 1.14.13.30), no gene assigned. PMID 10224163, 2377602, 9837935.
- 5(S)-HETE + H+ + NADPH + O2 => 20-hydroxy-5S-HETE + H2O + NADP+ in the cytosol. MAR00969 (EC 1.14.13.30), encoded by CYP4F11 or CYP4F22 or CYP4F2 or CYP4F8 or CYP4F3. PMID 7929234, 1326548.
- 5(S)-HETE + 2 H+ + O2 => 5,15-DiHETE + H2O in the cytosol. MAR00971 (EC 1.13.11.34), encoded by ALOX5. PMID 1326548, 7929234.
- 5(S)-HETE + NADP+ => 5-oxo-ETE + H+ + NADPH in the cytosol. MAR00973 (EC 1.1.1.184), encoded by DHRS4 or CBR1 or CBR3. PMID 1326548, 7929234. Closed in the default model.
- 5-oxo-ETE + 2 H+ + O2 => 5-oxo-12-HETE + H2O in the cytosol. MAR00976 (EC 1.13.11.31), encoded by ALOX12. PMID 7929234, 1326548. Closed in the default model.
- 2 5-oxo-ETE + O2 => 2 5-oxo-12-HETE in the cytosol. Arachidonate 12-Lipoxygenase (EC 1.13.11.31), encoded by ALOX12. PMID 1326548, 7929234. Closed in the default model.
- 5(S)-HPETE + 2 GSH => 5(S)-HETE + GSSG + H2O in the mitochondria. MAR00963 (EC 1.11.1.9), encoded by GPX7 or PRDX6 or GPX8 or GPX4 or GPX2 or GPX6 or GPX3 or GPX5 or GPX1.
- 5(S)-HETE + 2 H+ + O2 => H2O + leukotriene B4 in the mitochondria. MAR00964 (EC 1.13.11.31), encoded by ALOX12. PMID 1326548, 7929234. Closed in the default model.
- leukotriene B4 + NADP+ <=> H+ + NADPH + 5-oxo-12-HETE in the mitochondria. Carbonyl Reductase (NADPH) (EC 1.1.1.184), encoded by DHRS4. PMID 1326548, 7929234.
- 5(S)-HETE + NADP+ <=> H+ + NADPH + 5-oxo-ETE in the mitochondria. Carbonyl Reductase (NADPH) (EC 1.1.1.184), encoded by DHRS4. PMID 1326548, 7929234.
- O2 + 2 5-oxo-ETE => 2 5-oxo-12-HETE in the mitochondria. Arachidonate 12-Lipoxygenase (EC 1.13.11.31), no gene assigned. PMID 1326548, 7929234.
- 5(S)-HETE + 2 H+ + O2 => H2O + leukotriene B4 in the endoplasmic reticulum. MAR00967 (EC 1.13.11.31), encoded by ALOX12. PMID 1326548, 7929234. Closed in the default model.
- 5,12-DiHETE + NADP+ => 5-oxo-12-HETE + H+ + NADPH in the cytosol. MAR00980 (EC 1.1.1.184), encoded by DHRS4 or CBR1 or CBR3. PMID 7929234, 1326548. Closed in the default model.
- 5,12-DiHETE + H+ + NADPH + O2 => 5,12,20-TriHETE + H2O + NADP+ in the cytosol. MAR00981 (EC 1.14.13.30), encoded by CYP4F11 or CYP4F22 or CYP4F2 or CYP4F8 or CYP4F3. PMID 9837935, 2377602, 10224163. Closed in the default model.
- arachidonate + O2 => 15(S)-HPETE in the cytosol. MAR00983 (EC 1.13.11.33), encoded by ALOX15 or ALOX15B. Closed in the default model.
- 15(S)-HPETE <=> 15H-11,12-EETA in the cytosol. MAR00991 (EC 1.14.14.1), encoded by CYP3A43 or CYP2D6 or CYP3A5 or CYP2C18 or CYP2E1 or CYP2J2 or CYP19A1 or CYP1B1 or CYP2C9 or CYP2C8 or CYP1A1 or CYP1A2 or CYP4B1 or CYP2U1 or CYP3A4 or CYP3A7 or CYP2C19 or CYP2S1 or CYP4F11 or CYP4Z1 or CYP4F12 or CYP4X1 or CYP4F8 or CYP2B6 or CYP2F1 or CYP2A13 or CYP2A7 or CYP2A6.
- 11,12,15-THETA <=> 15H-11,12-EETA + H2O in the cytosol. MAR00992 (EC 1.14.14.1), encoded by CYP3A43 or CYP2D6 or CYP3A5 or CYP2C18 or CYP2E1 or CYP2J2 or CYP19A1 or CYP1B1 or CYP2C9 or CYP2C8 or CYP1A1 or CYP1A2 or CYP4B1 or CYP2U1 or CYP3A4 or CYP3A7 or CYP2C19 or CYP2S1 or CYP4F11 or CYP4Z1 or CYP4F12 or CYP4X1 or CYP4F8 or CYP2B6 or CYP2F1 or CYP2A13 or CYP2A7 or CYP2A6.
- 11h-14,15-EETA <=> 15(S)-HPETE in the cytosol. MAR00993 (EC 1.14.14.1), encoded by CYP3A43 or CYP2D6 or CYP3A5 or CYP2C18 or CYP2E1 or CYP2J2 or CYP19A1 or CYP1B1 or CYP2C9 or CYP2C8 or CYP1A1 or CYP1A2 or CYP4B1 or CYP2U1 or CYP3A4 or CYP3A7 or CYP2C19 or CYP2S1 or CYP4F11 or CYP4Z1 or CYP4F12 or CYP4X1 or CYP4F8 or CYP2B6 or CYP2F1 or CYP2A13 or CYP2A7 or CYP2A6.
- 14,15-DiHETE <=> 15(S)-HPETE in the cytosol. MAR01010 (EC 1.13.11.31), encoded by ALOX12. PMID 10224163.
- 15(S)-HPETE + O2 => 5,6-epoxytetraene + H2O2 in the cytosol. MAR01015 (EC 1.13.11.34), encoded by ALOX5. PMID 9870464, 11323741. Closed in the default model.
- 5,6-epoxytetraene + H2O => lipoxin B4 in the cytosol. MAR01020 (EC 3.3.2.9, 3.3.2.10), encoded by EPHX2 or EPHX1. PMID 11323741, 9870464. Closed in the default model.
- 5,6-epoxytetraene + H2O <=> lipoxin A4 in the cytosol. MAR01025 (EC 3.3.2.9, 3.3.2.10), encoded by EPHX2 or EPHX1. PMID 9870464, 11323741.
- arachidonate + O2 => 15(S)-HPETE in the nucleus. MAR00985 (EC 1.13.11.33), encoded by ALOX15 or ALOX15B.
- 14,15-DiHETE <=> 15(S)-HPETE in the nucleus. MAR01011 (EC 1.13.11.31), encoded by ALOX12. PMID 10224163.
- 15(S)-HPETE + O2 => 5,6-epoxytetraene + H2O2 in the nucleus. MAR01016 (EC 1.13.11.34), encoded by ALOX5. PMID 9870464, 11323741. Closed in the default model.
- 5,6-epoxytetraene + H2O <=> lipoxin B4 in the nucleus. MAR01021 (EC 3.3.2.9, 3.3.2.10), encoded by EPHX2 or EPHX1. PMID 11323741, 9870464.
- 5,6-epoxytetraene + H2O <=> lipoxin A4 in the nucleus. MAR01026 (EC 3.3.2.9, 3.3.2.10), encoded by EPHX2 or EPHX1. PMID 9870464, 11323741.
- arachidonate + O2 => 15(S)-HPETE in the endoplasmic reticulum. MAR00986 (EC 1.13.11.33), encoded by ALOX15 or ALOX15B.
- 15(S)-HPETE + O2 => 5,6-epoxytetraene + H2O2 in the endoplasmic reticulum. MAR01017 (EC 1.13.11.34), encoded by ALOX5. PMID 9870464, 11323741.
- 5,6-epoxytetraene + H2O <=> lipoxin B4 in the endoplasmic reticulum. MAR01022 (EC 3.3.2.9, 3.3.2.10), encoded by EPHX2 or EPHX1. PMID 11323741, 9870464.
- 5,6-epoxytetraene + H2O <=> lipoxin A4 in the endoplasmic reticulum. MAR01027 (EC 3.3.2.9, 3.3.2.10), encoded by EPHX2 or EPHX1. PMID 9870464, 11323741.
- 11,14,15-THETA <=> 11h-14,15-EETA + H2O in the cytosol. MAR00994 (EC 1.14.14.1), encoded by CYP3A43 or CYP2D6 or CYP3A5 or CYP2C18 or CYP2E1 or CYP2J2 or CYP19A1 or CYP1B1 or CYP2C9 or CYP2C8 or CYP1A1 or CYP1A2 or CYP4B1 or CYP2U1 or CYP3A4 or CYP3A7 or CYP2C19 or CYP2S1 or CYP4F11 or CYP4Z1 or CYP4F12 or CYP4X1 or CYP4F8 or CYP2B6 or CYP2F1 or CYP2A13 or CYP2A7 or CYP2A6.
- arachidonate + H+ + NADPH + O2 => 15(R)-HETE + H2O + NADP+ in the cytosol. MAR00995 (EC 1.14.99.1), encoded by PTGS2 or PTGS1.
- 15(R)-HETE + O2 => (5S,6S)-epoxy-(15R)-hydroxy-ETE + H2O in the cytosol. MAR00998 (EC 1.13.11.34), encoded by ALOX5. PMID 11323741, 11323741, 9870464.
- (5S,6S)-epoxy-(15R)-hydroxy-ETE + H2O <=> 15-epi-lipoxin A4 in the cytosol. MAR01002 (EC 3.3.2.9, 3.3.2.10), encoded by EPHX2 or EPHX1. PMID 11323741, 9870464, 11323741.
- (5S,6S)-epoxy-(15R)-hydroxy-ETE + H2O <=> 15-epi-lipoxin B4 in the cytosol. MAR01006 (EC 3.3.2.9, 3.3.2.10), encoded by EPHX2 or EPHX1. PMID 11323741, 11323741, 9870464.
- arachidonate + H+ + NADPH + O2 => 15(R)-HETE + H2O + NADP+ in the endoplasmic reticulum. MAR00997 (EC 1.14.99.1), encoded by PTGS2 or PTGS1.
- 15(R)-HETE + O2 => (5S,6S)-epoxy-(15R)-hydroxy-ETE + H2O in the endoplasmic reticulum. MAR01000 (EC 1.13.11.34), encoded by ALOX5. PMID 11323741, 11323741, 9870464.
- (5S,6S)-epoxy-(15R)-hydroxy-ETE + H2O <=> 15-epi-lipoxin A4 in the endoplasmic reticulum. MAR01004 (EC 3.3.2.9, 3.3.2.10), encoded by EPHX2 or EPHX1. PMID 11323741, 9870464, 11323741.
- (5S,6S)-epoxy-(15R)-hydroxy-ETE + H2O <=> 15-epi-lipoxin B4 in the endoplasmic reticulum. MAR01008 (EC 3.3.2.9, 3.3.2.10), encoded by EPHX2 or EPHX1. PMID 11323741, 11323741, 9870464.
- 14,15-DiHETE + 2 H+ + O2 => H2O + lipoxin B4 in the cytosol. MAR01013 (EC 1.13.11.34), encoded by ALOX5. PMID 9870464, 11323741. Closed in the default model.
- 14,15-DiHETE + 2 H+ + O2 => H2O + lipoxin B4 in the nucleus. MAR01014 (EC 1.13.11.34), encoded by ALOX5. PMID 9870464, 11323741.
- arachidonate + O2 => 12(S)-HPETE in the cytosol. MAR01029 (EC 1.13.11.31), encoded by ALOX12. Closed in the default model.
- 12(S)-HPETE + 2 GSH => 12(S)-HETE + GSSG + H2O in the cytosol. MAR01037 (EC 1.13.11.31), encoded by ALOX12.
- 12(S)-HETE + NADP+ => 12-oxoETE + H+ + NADPH in the cytosol. MAR01040, no gene assigned.
- 12(S)-HETE + H+ + NADPH + O2 => 12,20-diHETE + H2O + NADP+ in the cytosol. MAR01071 (EC 1.14.13.30), encoded by CYP4F11 or CYP4F22 or CYP4F2 or CYP4F8 or CYP4F3. PMID 3040745.
- 12(S)-HETE + 2 H+ + O2 => 11,12-dihydroxy-(5E,7E,9E,14Z)-eicosatetraenoate + H2O in the cytosol. MAR01073 (EC 1.13.11.31), encoded by ALOX12.
- 12(S)-HETE + H+ + NADH <=> 12-hetre + NAD+ in the cytosol. MAR01074 (EC 1.3.1.-), encoded by PTGR1 or HSD17B12 or TECRL.
- 12(S)-HETE + 2 H+ + O2 => H2O + leukotriene B4 in the cytosol. MAR01075 (EC 1.13.11.34), encoded by ALOX5. PMID 9837935, 2377602, 10224163. Closed in the default model.
- 12(S)-HPETE <=> hepoxilin B3 in the cytosol. MAR01041 (EC 5.4.4.-), no gene assigned.
- H2O + hepoxilin B3 <=> trioxilin B3 in the cytosol. MAR01042, no gene assigned.
- 12(S)-HPETE <=> hepoxilin A3 in the cytosol. MAR01043 (EC 1.11.1.9), encoded by GPX7 or PRDX6 or GPX8 or GPX4 or GPX2 or GPX6 or GPX3 or GPX5 or GPX1. PMID 9837935, 3942774, 2377602, 10224163.
- GSH + hepoxilin A3 <=> hepoxilin A3-c in the cytosol. MAR01050 (EC 2.5.1.18), encoded by MGST1 or GSTO2 or GSTP1 or MGST2 or GSTT2 or GSTZ1 or GSTT2B or GSTM1 or GSTM5 or GSTM3 or MGST3 or PTGES or GSTO1 or HPGDS or GSTM4 or GSTA4 or GSTA3 or GSTA5 or GSTK1 or GSTM2 or GSTA1 or GSTA2. PMID 9755286.
- H2O + hepoxilin A3 <=> trioxilin A3 in the cytosol. MAR01055 (EC 3.3.2.9, 3.3.2.10), encoded by EPHX2 or EPHX1. PMID 3942774.
- H+ + hepoxilin A3 + NADPH + O2 => 20-OH-hepoxilin A3 + H2O + NADP+ in the cytosol. MAR01059 (EC 1.14.13.30), encoded by CYP4F11 or CYP4F22 or CYP4F2 or CYP4F8 or CYP4F3. PMID 9837935, 2377602, 10224163.
- arachidonate + O2 => 12(S)-HPETE in the extracellular. MAR01030 (EC 1.13.11.31), encoded by ALOX12. Closed in the default model.
- 12(S)-HPETE <=> hepoxilin A3 in the extracellular. MAR01045 (EC 1.11.1.9), encoded by GPX7 or PRDX6 or GPX8 or GPX4 or GPX2 or GPX6 or GPX3 or GPX5 or GPX1. PMID 9837935, 3942774, 2377602, 10224163.
- arachidonate + O2 => 12(S)-HPETE in the endoplasmic reticulum. MAR01033 (EC 1.13.11.31), encoded by ALOX12.
- 12(S)-HPETE + 2 GSH => 12(S)-HETE + GSSG + H2O in the endoplasmic reticulum. MAR01039 (EC 1.13.11.31), encoded by ALOX12.
- 12(S)-HETE + H+ + NADPH + O2 => 12,20-diHETE + H2O + NADP+ in the endoplasmic reticulum. MAR01072 (EC 1.14.13.30), encoded by CYP4F11 or CYP4F22 or CYP4F2 or CYP4F8 or CYP4F3. PMID 3040745.
- 12(S)-HETE + 2 H+ + O2 => H2O + leukotriene B4 in the endoplasmic reticulum. MAR01077 (EC 1.13.11.34), encoded by ALOX5. PMID 9837935, 2377602, 10224163. Closed in the default model.
- 12(S)-HPETE <=> hepoxilin A3 in the endoplasmic reticulum. MAR01049 (EC 1.11.1.9), encoded by GPX7 or PRDX6 or GPX8 or GPX4 or GPX2 or GPX6 or GPX3 or GPX5 or GPX1. PMID 9837935, 3942774, 2377602, 10224163.
- H2O + hepoxilin A3 <=> trioxilin A3 in the endoplasmic reticulum. MAR01057 (EC 3.3.2.9, 3.3.2.10), encoded by EPHX2 or EPHX1. PMID 3942774.
- H+ + hepoxilin A3 + NADPH + O2 => 20-OH-hepoxilin A3 + H2O + NADP+ in the endoplasmic reticulum. MAR01061 (EC 1.14.13.30), encoded by CYP4F11 or CYP4F22 or CYP4F2 or CYP4F8 or CYP4F3. PMID 9837935, 2377602, 10224163.
- arachidonate + O2 => 8(S)-HPETE in the cytosol. MAR01062 (EC 1.13.11.31), encoded by ALOX12.
- 8(S)-HPETE + 2 GSH => 8(S)-HETE + GSSG + H2O in the cytosol. MAR01063 (EC 1.13.11.31), encoded by ALOX12.
- arachidonate + O2 => (11R)-HPETE in the cytosol. MAR01064 (EC 1.13.11.31), encoded by ALOX12.
- arachidonyl-CoA + H2O => arachidonate + CoA + H+ in the peroxisome. MAR03015 (EC 3.1.2.2, 3.1.2.22), encoded by ACOT7 or ACOT2 or PPT1 or BAAT or ACOT4 or ACOT1 or ACOT6 or PPT2 or EGFL8. PMID 10092594, 6151837. Closed in the default model.
- arachidonate + O2 => 15(S)-HPETE in the peroxisome. MAR00987 (EC 1.13.11.33), encoded by ALOX15 or ALOX15B.
- 15(S)-HPETE + O2 => 5,6-epoxytetraene + H2O2 in the peroxisome. MAR01018 (EC 1.13.11.34), encoded by ALOX5. PMID 9870464, 11323741.
- 5,6-epoxytetraene + H2O <=> lipoxin B4 in the peroxisome. MAR01023 (EC 3.3.2.9, 3.3.2.10), encoded by EPHX2 or EPHX1. PMID 11323741, 9870464.
- 5,6-epoxytetraene + H2O <=> lipoxin A4 in the peroxisome. MAR01028 (EC 3.3.2.9, 3.3.2.10), encoded by EPHX2 or EPHX1. PMID 9870464, 11323741.
- arachidonate + H+ + NADPH + O2 => 15(R)-HETE + H2O + NADP+ in the peroxisome. MAR00996 (EC 1.14.99.1), encoded by PTGS2 or PTGS1.
- 15(R)-HETE + O2 => (5S,6S)-epoxy-(15R)-hydroxy-ETE + H2O in the peroxisome. MAR00999 (EC 1.13.11.34), encoded by ALOX5. PMID 11323741, 11323741, 9870464.
- (5S,6S)-epoxy-(15R)-hydroxy-ETE + H2O <=> 15-epi-lipoxin A4 in the peroxisome. MAR01003 (EC 3.3.2.9, 3.3.2.10), encoded by EPHX2 or EPHX1. PMID 11323741, 9870464, 11323741.
- (5S,6S)-epoxy-(15R)-hydroxy-ETE + H2O <=> 15-epi-lipoxin B4 in the peroxisome. MAR01007 (EC 3.3.2.9, 3.3.2.10), encoded by EPHX2 or EPHX1. PMID 11323741, 11323741, 9870464.
- arachidonate + O2 => 12(S)-HPETE in the peroxisome. MAR01034 (EC 1.13.11.31), encoded by ALOX12.
- 12(S)-HPETE <=> hepoxilin A3 in the peroxisome. MAR01048 (EC 1.11.1.9), encoded by GPX7 or PRDX6 or GPX8 or GPX4 or GPX2 or GPX6 or GPX3 or GPX5 or GPX1. PMID 9837935, 3942774, 2377602, 10224163.
- GSH + hepoxilin A3 <=> hepoxilin A3-c in the peroxisome. MAR01054 (EC 2.5.1.18), encoded by MGST1 or GSTO2 or GSTP1 or MGST2 or GSTT2 or GSTZ1 or GSTT2B or GSTM1 or GSTM5 or GSTM3 or MGST3 or PTGES or GSTO1 or HPGDS or GSTM4 or GSTA4 or GSTA3 or GSTA5 or GSTK1 or GSTM2 or GSTA1 or GSTA2. PMID 9755286.
- H2O + hepoxilin A3 <=> trioxilin A3 in the peroxisome. MAR01058 (EC 3.3.2.9, 3.3.2.10), encoded by EPHX2 or EPHX1. PMID 3942774.

Genes: CYP3A43, CYP2D6, CYP3A5, CYP2C18, CYP2E1, CYP2J2, CYP19A1, CYP1B1, CYP2C9, CYP2C8, CYP1A1, CYP1A2, CYP4B1, CYP2U1, CYP3A4, CYP3A7, CYP2C19, CYP2S1, CYP4F11, CYP4Z1, CYP4F12, CYP4X1, CYP4F8, CYP2B6, CYP2F1, CYP2A13, CYP2A7, CYP2A6, CYP3A7-CYP3A51P, CYP4A22, CYP4A11, EPHX2, EPHX1, ALOX5, GPX7, PRDX6, GPX8, GPX4, GPX2, GPX6, GPX3, GPX5, GPX1, ALOX12, CYP4F22, CYP4F2, CYP4F3, DHRS4, CBR1, CBR3, ALOX15, ALOX15B, PTGS2, PTGS1, MGST1, GSTO2, GSTP1, MGST2, GSTT2, GSTZ1, GSTT2B, GSTM1, GSTM5, GSTM3, MGST3, PTGES, GSTO1, HPGDS, GSTM4, GSTA4, GSTA3, GSTA5, GSTK1, GSTM2, GSTA1, GSTA2, ACAA1, HSD17B10, HADHA, ACOX3, ACOT7, ACOT8, ACOT2, ECHS1, SLC27A1, HSD17B4, BAAT, HADHB, HADH, SLC27A2, SLC27A3, AASDH, ACOX1, ACSF2, SLC27A4, ACAA2, ACSF3, ACOT4, ACOT1, AMACR, PTGR1, HSD17B12, TECRL, PPT1, ACOT6, PPT2, EGFL8

Subsystem: Arachidonic acid metabolism